One subsystem of AA4 (Toepfer-Lab/C7-maize-syncom), a genome-scale metabolic model of an organism or community that the file does not name: 3 reactions and 2 genes.
The model file names no subsystems; reactions are grouped by the subsystem or pathway that their identifiers have in BiGG, VMH, KEGG or MetaCyc, so a group may be only a fragment of its pathway.

1. C4HP
   3-(4-Hydroxyphenyl)pyruvate + H+ <-> 4-Hydroxyphenylacetaldehyde + CO2  (cytosol)
   Genes: WP_014170390.1

2. QSDH
   Pyrroloquinoline-quinone + Shikimate <-> 3-Dehydroshikimate + Reduced pyrroloquinoline-quinone  (cytosol)
   Genes: WP_047955586.1

3. Quinate dehydrogenase  pyrroloquinoline quinone, EC 1.1.5.8, 1.1.99.25
   Quinate + Pyrroloquinoline-quinone <-> 3-Dehydroquinate + Reduced pyrroloquinoline-quinone  (cytosol)
   Genes: WP_047955586.1

Genes: WP_014170390.1, WP_047955586.1

Subsystem: Phenylalanine, tyrosine and tryptophan biosynthesis